SRR9275369.asm1 (Gibbons-Lab/2021_microbiome_course_data): Nucleotide Metabolism
Organism: an organism or community that the file does not name
11 reactions and 11 genes.
The model file names no subsystems; reactions are grouped by the subsystem or pathway that their identifiers have in BiGG, VMH, KEGG or MetaCyc, so a group may be only a fragment of its pathway.

reaction | equation | compartment | EC | gene rule | PMID
ADK2: Adenylate kinase (Inorganic triphosphate) | AMP + Inorganic triphosphate ⇌ ADP + Diphosphate | cytosol | 2.7.4.3 | k141_51_86 | -
ADK2_1: Adenylate kinase (Inorganic triphosphate) | AMP + Inorganic triphosphate ⇌ ADP + Diphosphate | cytosol | - | k141_51_86 | -
AIRC4: NCAIR synthetase and NCAIR mutase | 5-amino-1-(5-phospho-D-ribosyl)imidazole + ATP + Bicarbonate → 5-amino-1-(5-phospho-D-ribosyl)imidazole-4-carboxylate + ADP + H+ + Phosphate | cytosol | - | k141_51_258 and k141_51_259 | -
ASPCT_2: Aspartate carbamoyltransferase | L-Aspartate + Carbamoyl phosphate → N-Carbamoyl-L-aspartate + H+ + Phosphate | cytosol | - | k141_53_110 | -
CMPDAi: CMP deaminase | CMP + H2O + H+ → Ammonium + UMP | cytosol | 3.5.4.12 | k141_51_152 | -
CTPS1: CTP synthase  NH3 | ATP + Ammonium + UTP → ADP + CTP + 2 H+ + Phosphate | cytosol | 6.3.4.2 | k141_53_57 | -
DHORD6: Dihydoorotic acid dehydrogenase NAD | (S)-Dihydroorotate + NAD+ → H+ + NADH + Orotate | cytosol | - | k141_53_115 | -
GLUTRS_3: Glutamyl-tRNA synthetase | ATP + L-Glutamate + TRNA (Glu) → AMP + L-Glutamyl-tRNA(Glu) + Diphosphate | cytosol | - | k141_42_81 | -
MCSNAH: 5-Methylcytosine aminohydrolase | 5-Methylcytosine + H2O + H+ → Ammonium + Thymine | cytosol | 3.5.4.1 | k141_56_10 | -
NADKd: NAD kinase dTTP | DTTP + NAD+ ⇌ DTDP + NADP+ + H+ | cytosol | - | k141_48_134 | -
UUPP: ITP cytidine 5'-phosphotransferase | Cytidine + ITP → CMP + IDP + H+ | cytosol | - | k141_16_7 | -